Sulfur metabolism - Aggregatibacter actinomycetemcomitans NUM4039
KEGG pathway aacn00920
Organism: Aggregatibacter actinomycetemcomitans NUM4039 (Prokaryotes > Bacteria > other Gammaproteobacteria > Aggregatibacter)
The steps and any description are KEGG's general ones. This genome's genes are matched to them by orthology.
Class: Metabolism > Energy metabolism

Sulfur is an essential element for life and the metabolism of organic sulfur compounds plays an important role in the global sulfur cycle. Sulfur occurs in various oxidation states ranging from +6 in sulfate to -2 in sulfide (H2S). Sulfate reduction can occur in both an energy consuming assimilatory pathway and an energy producing dissimilatory pathway. The assimilatory pathway, which is found in a wide range of organisms, produces reduced sulfur compounds for the biosynthesis of S-containing amino acids and does not lead to direct excretion of sulfide. In the dissimilatory pathway, which is restricted to obligatory anaerobic bacterial and archaeal lineages, sulfate (or sulfur) is the terminal electron acceptor of the respiratory chain producing large quantities of inorganic sulfide. Both pathways start from the activation of sulfate by reaction with ATP to form adenylyl sulfate (APS). In the assimilatory pathway APS is converted to 3'-phosphoadenylyl sulfate (PAPS) and then reduced to sulfite, and sulfite is further reduced to sulfide by the assimilatory sulfite reductase. In the dissimilatory pathway APS is directly reduced to sulfite, and sulfite is further reduced to sulfide by the dissimilatory sulfite reductase. The capacity for oxidation of sulfur is quite widespread among bacteria and archaea, comprising phototrophs and chemolithoautotrophs. The SOX (sulfur-oxidation) system is a well-known sulfur oxidation pathway and is found in both photosynthetic and non-photosynthetic sulfur-oxidizing bacteria. Green sulfur bacteria and purple sulfur bacteria carry out anoxygenic photosynthesis with reduced sulfur compounds such as sulfide and elemental sulfur, as well as thiosulfate (in some species with the SOX system), as the electron donor for photoautotrophic growth. In some chemolithoautotrophic sulfur oxidizers (such as Thiobacillus denitrificans), it has been suggested that dissimilatory sulfur reduction enzymes operate in the reverse direction, forming a sulfur oxidation pathway from sulfite to APS and then to sulfate.

Cysteine biosynthesis, serine => cysteine (module M00021, complete in this genome)
1. L-Serine => O-Acetyl-L-serine. L-Serine + Acetyl-CoA <=> O-Acetyl-L-serine + CoA (R00586, EC 2.3.1.30). Catalysed by serine O-acetyltransferase: cysE (AANUM_0375).
2. O-Acetyl-L-serine + Hydrogen sulfide => L-Cysteine. O-Acetyl-L-serine + Hydrogen sulfide <=> L-Cysteine + Acetate (R00897, EC 2.5.1.47). Catalysed by cysteine synthase: AANUM_0113.

Further reactions
* 3'-Phosphoadenylyl sulfate => Adenylyl sulfate. 3'-Phosphoadenylyl sulfate + H2O <=> Adenylyl sulfate + Orthophosphate (R00508, EC 3.1.3.7). Catalysed by 3'(2'), 5'-bisphosphate nucleotidase: AANUM_0554.
* O-Succinyl-L-homoserine + Hydrogen sulfide => Succinate + L-Homocysteine. O-Succinyl-L-homoserine + Hydrogen sulfide <=> L-Homocysteine + Succinate (R01288, EC 2.5.1.48). Catalysed by cystathionine gamma-synthase: AANUM_1234.
* Dimethyl sulfoxide => Dimethyl sulfide. Dimethyl sulfide + Menaquinone + H2O <=> Dimethyl sulfoxide + Menaquinol (R09501, EC 1.8.5.3). Catalysed by anaerobic dimethyl sulfoxide reductase subunit A: AANUM_0302; anaerobic dimethyl sulfoxide reductase subunit B: AANUM_0300; anaerobic dimethyl sulfoxide reductase subunit C: AANUM_0299.
* Thiosulfate => Sulfite. Thiosulfate + Cyanide ion <=> Sulfite + Thiocyanate (R01931, EC 2.8.1.1). Catalysed by thiosulfate sulfurtransferase: AANUM_0626.
* L-Homoserine => O-Succinyl-L-homoserine. Succinyl-CoA + L-Homoserine <=> CoA + O-Succinyl-L-homoserine (R01777, EC 2.3.1.46). Catalysed by homoserine O-acetyltransferase/O-succinyltransferase: AANUM_2009.

Modules complete in this genome
* Cysteine biosynthesis, serine => cysteine (M00021)
